glycine betaine degradation I in Enterococcus faecalis
Subsystem of KB1 (AGStecher/OMM12-Resource), a genome-scale metabolic model of Enterococcus faecalis. It holds 5 reactions and 3 genes.

1. L-serine ammonia-lyase (rxn00165_c0), EC 4.3.1.17, 4.2.1.13
   L-Serine -> Pyruvate + NH3  (cytosol)
   Genes: QQR10907_1 and QQR11195_1
   KEGG R00220, R00223; MetaNetX MNXR104339

2. L-Serine hydro-lyase (deaminating) (rxn00426_c0), EC 4.3.1.17, 4.2.1.13
   L-Serine <-> H2O + Dehydroalanine  (cytosol)
   Genes: QQR10907_1 and QQR11195_1
   KEGG R00590; MetaNetX MNXR104344

3. 2-Aminoacrylate aminohydrolase (rxn14245_c0), EC 4.3.1.17, 4.2.1.13
   H2O + Dehydroalanine -> Pyruvate + NH3  (cytosol)
   Genes: QQR10907_1 and QQR11195_1
   KEGG R08698; MetaNetX MNXR94778

4. 5,10-Methylenetetrahydrofolate:glycine hydroxymethyltransferase (rxn00692_c0), EC 2.1.2.1
   H2O + Glycine + 5-10-Methylenetetrahydrofolate <-> L-Serine + Tetrahydrofolate  (cytosol)
   Genes: QQR12944_1
   KEGG R00945; MetaNetX MNXR100142

5. 5,10-methylenetetrahydromethanopterin:glycine hydroxymethyltransferase (rxn15964_c0), EC 2.1.2.1
   L-Serine + H4MPT -> H2O + Glycine + 5,10-Methylenetetrahydromethanopterin  (cytosol)
   Genes: QQR12944_1 Closed in the default model.